nylon-6 oligomer degradation in an organism or community that the file does not name
Subsystem of metacyc_16_0_correct_with_REVERSE (sthiele/pyasp), a genome-scale metabolic model of an organism or community that the file does not name. It holds 3 reactions.
The model file names no subsystems; reactions are grouped by the subsystem or pathway that their identifiers have in BiGG, VMH, KEGG or MetaCyc, so a group may be only a fragment of its pathway.

reaction | equation | compartment | EC | gene rule | PMID
RXN-3962: N-(6-Aminohexanoyl)-6-aminohexanoate amidohydrolase | 6-aminohexanoate linear dimer: C12H24N2O3 + H2O: H2O -> 2 6-aminohexanoate: C6H13NO2 | CCO-CYTOSOL | - | - | -
R562-RXN: rxn03797 | 6-aminohexanoate: C6H13NO2 + 2-oxoglutarate: C5H4O5 -> L-glutamate: C5H8NO4 + 6-oxohexanoate: C6H9O3 | CCO-CYTOSOL | - | - | -
R561-RXN: 2-Hydroxy-cyclohexan-1-one amidohydrolase | 6-caprolactam: C6H11NO + H2O: H2O -> 6-aminohexanoate: C6H13NO2 | CCO-CYTOSOL | - | - | -